Glycine, serine and threonine metabolism in Azorhizobium caulinodans ORS 571
Subsystem of KBase model GCF_000010525.1, a genome-scale metabolic model of Azorhizobium caulinodans ORS 571. It holds 26 reactions and 41 genes.
The model file names no subsystems; reactions are grouped by the subsystem or pathway that their identifiers have in BiGG, VMH, KEGG or MetaCyc, so a group may be only a fragment of its pathway.

- ATP + L-Aspartate ⇌ ADP + 4-Phospho-L-aspartate in the cytosol. ATP:L-aspartate 4-phosphotransferase (EC 2.7.2.4), encoded by AZC_RS23020.
- NADPH + H+ + 4-Phospho-L-aspartate → NADP + Phosphate + L-Aspartate4-semialdehyde in the cytosol. L-Aspartate-4-semialdehyde:NADP+ oxidoreductase (phosphorylating) (EC 1.2.1.11), encoded by AZC_RS19225.
- NAD + L-Homoserine ⇌ NADH + H+ + L-Aspartate4-semialdehyde in the cytosol. L-Homoserine:NAD+ oxidoreductase (EC 1.1.1.3), encoded by AZC_RS09580.
- NADP + L-Homoserine ⇌ NADPH + H+ + L-Aspartate4-semialdehyde in the cytosol. L-Homoserine:NADP+ oxidoreductase (EC 1.1.1.3), encoded by AZC_RS09580.
- ATP + Glycerate ⇌ ADP + H+ + 3-Phosphoglycerate in the cytosol. ATP:(R)-glycerate 3-phosphotransferase (EC 2.7.1.31), encoded by AZC_RS01650.
- NAD + 3-Phosphoglycerate ⇌ NADH + H+ + 3-Phosphonooxypyruvate in the cytosol. 3-Phospho-D-glycerate:NAD+ 2-oxidoreductase (EC 1.1.1.95), encoded by AZC_RS00900 and AZC_RS05050 and AZC_RS13540 and AZC_RS21600 and AZC_RS02700 and AZC_RS17290 and AZC_RS10560 and AZC_RS15615 and AZC_RS17820.
- 2-Oxoglutarate + phosphoserine ⇌ L-Glutamate + 3-Phosphonooxypyruvate in the cytosol. 3-Phosphoserine:2-oxoglutarate aminotransferase (EC 2.6.1.52), encoded by AZC_RS05045.
- H2O + O2 + Sarcosine → H2O2 + Glycine + Formaldehyde in the cytosol. Sarcosine:oxygen oxidoreductase (demethylating) (EC 1.5.3.1), encoded by AZC_RS06020 and AZC_RS07700 and AZC_RS15730 and AZC_RS07690 and AZC_RS06030.
- H2O + Glycine + 5-10-Methylenetetrahydrofolate ⇌ L-Serine + Tetrahydrofolate in the cytosol. 5,10-Methylenetetrahydrofolate:glycine hydroxymethyltransferase (EC 2.1.2.1), encoded by AZC_RS15745 and AZC_RS06490.
- L-Serine → NH3 + Pyruvate in the cytosol. L-serine ammonia-lyase (EC 4.2.1.13, 4.3.1.17, 4.3.1.19), encoded by AZC_RS15740 and AZC_RS19895.
- L-Serine + Indoleglycerol phosphate → H2O + L-Tryptophan + Glyceraldehyde3-phosphate in the cytosol. L-serine hydro-lyase [adding 1-C-(indol-3-yl)glycerol 3-phosphate; L-tryptophan and glyceraldehyde-3-phosphate-forming] (EC 4.2.1.20), encoded by AZC_RS05225 and AZC_RS05215.
- Tetrahydrofolate + S-Aminomethyldihydrolipoylprotein → NH3 + 5-10-Methylenetetrahydrofolate + Dihydrolipolprotein in the cytosol. S-aminomethyldihydrolipoylprotein:(6S)-tetrahydrofolate aminomethyltransferase (ammonia-forming) (EC 2.1.2.10), encoded by AZC_RS21790 and AZC_RS07080 and AZC_RS21795.
- NAD + Dihydrolipolprotein ⇌ NADH + H+ + Lipoylprotein in the cytosol. dihydrolipoylprotein:NAD+ oxidoreductase (EC 1.8.1.4), encoded by AZC_RS21795 or (AZC_RS21810 and AZC_RS21795 and AZC_RS21805).
- Glycine + H+ + Lipoylprotein → CO2 + S-Aminomethyldihydrolipoylprotein in the cytosol. glycine:lipoylprotein oxidoreductase (decarboxylating and acceptor-aminomethylating) (EC 1.4.4.2), encoded by AZC_RS21810 or AZC_RS21805.
- H2O + O2 + Glycine → NH3 + H2O2 + Glyoxalate in the cytosol. glycine:oxygen oxidoreductase (deaminating) (EC 1.4.3.19, 1.4.3.2, 1.4.3.3), encoded by AZC_RS18285.
- Glycine + H+ + Succinyl-CoA → CoA + CO2 + 5-Aminolevulinate in the cytosol. Succinyl-CoA:glycine C-succinyl-transferase(decarboxylating) (EC 2.3.1.37), encoded by AZC_RS01700.
- L-Threonine ⇌ Glycine + Acetaldehyde in the cytosol. L-threonine acetaldehyde-lyase (glycine-forming) (EC 4.1.2.5), encoded by AZC_RS10460 and AZC_RS09965.
- NADP + Glycerate ⇌ NADPH + H+ + Hydroxypyruvate in the cytosol. D-Glycerate:NADP+ 2-oxidoreductase (EC 1.1.1.79, 1.1.1.81), encoded by AZC_RS01200.
- NAD + Glycerate ⇌ NADH + H+ + Hydroxypyruvate in the cytosol. D-Glycerate:NAD+ 2-oxidoreductase (EC 1.1.1.26, 1.1.1.29, 1.1.1.81), encoded by AZC_RS01200.
- ATP + L-Homoserine ⇌ ADP + H+ + O-Phospho-L-homoserine in the cytosol. ATP:L-homoserine O-phosphotransferase (EC 2.7.1.39), encoded by AZC_RS07555.
- H2O + O-Phospho-L-homoserine → Phosphate + L-Threonine in the cytosol. O-phospho-L-homoserine phosphate-lyase (adding water;L-threonine-forming) (EC 4.2.3.1, 4.2.99.2), encoded by AZC_RS11590.
- L-Threonine → NH3 + 2-Oxobutyrate in the cytosol. L-threonine ammonia-lyase (2-oxobutanoate-forming) (EC 4.3.1.19), encoded by AZC_RS06140.
- H2O + phosphoserine → Phosphate + L-Serine in the cytosol. O-phospho-L-serine phosphohydrolase (EC 3.1.3.3), encoded by AZC_RS13305.
- NAD + Choline ⇌ NADH + H+ + Betaine aldehyde in the cytosol. choline dehydrogenase (EC 1.1.1.1), encoded by AZC_RS06090.
- H2O + NAD + Betaine aldehyde → NADH + 2 H+ + BET in the cytosol. p-cumic alcohol:NAD+ oxidoreductase (EC 1.2.1.8), encoded by AZC_RS06095.
- H2O + NADP + Betaine aldehyde → NADPH + 2 H+ + BET in the cytosol. p-Cumic alcohol:NADP+ oxidoreductase (EC 1.2.1.8), encoded by AZC_RS06095.